Path2Models BMID000000142073: Tryptophan metabolism
Organism: Lactococcus lactis subsp. cremoris (strain NZ9000)
2 reactions and 2 genes.
The model assigns no subsystems; reactions are grouped by the KEGG pathway of their KEGG reaction, so a group may be only a fragment of its pathway. Arrows are two-way because the pipeline did not curate directions.

reaction | equation | compartment | EC | gene rule | PMID
MNXR341_i: Acetyl-CoA:acetyl-CoA C-acetyltransferase | CoA + acetoacetyl-CoA(4-) <-> 2 acetyl-CoA(4-) | intracellular | 2.3.1.16, 2.3.1.9 | LLNZ_04785 | -
MNXR55042_i: Indole-3-acetamide amidohydrolase | H2O + indole-3-acetamide <-> NH4(+) + indole-3-acetate | intracellular | 3.5.1.4 | LLNZ_00930 | -